1-Acyl-sn-glycero-3-phosphoethanolamine (N-C14:0) metabolism (SMP0696828)

Organism: Aeromonas caviae
Category: Metabolite Pathway / Metabolic
Propagated by homology from SMP0653278

Summary
The metabolism of 1-Acyl-sn-glycero-3-phosphoethanolamine compounds represents a tightly coordinated sequence of biosynthetic and degradative processes that connect lipid metabolism with central carbon pathways such as glycolysis. The pathway typically begins with the formation of glycerol 3-phosphate, generated through the NADPH-dependent reduction of dihydroxyacetone phosphate (DHAP) by glycerol-3-phosphate dehydrogenase, linking the lipid pathway to glycolytic intermediates. This glycerol 3-phosphate then serves as a foundational scaffold for phospholipid biosynthesis. In the first acylation step, glycerol-3-phosphate acyltransferase transfers an acyl group from a corresponding acyl-CoA (such as lauroyl-, myristoyl-, or palmitoyl-CoA) to the sn-1 position, producing a lysophosphatidic acid (LysoPA) species. A second acyl chain, typically unsaturated, is added at the sn-2 position by 1-acylglycerol-3-phosphate O-acyltransferase, forming a fully acylated phosphatidic acid (PA). This PA is then activated by CDP-diglyceride synthetase using cytidine triphosphate (CTP) to yield CDP-diacylglycerol (CDP-DG), a key intermediate in the biosynthesis of phospholipids. Through the action of phosphatidylserine synthase, L-serine is incorporated to form phosphatidylserine (PS), which is subsequently decarboxylated by phosphatidylserine decarboxylase to produce phosphatidylethanolamine (PE). This PE can then undergo N-acylation of its ethanolamine headgroup, catalyzed by phospholipase A1, which transfers an additional acyl group (often saturated) from an acyl-CoA to form 1-Acyl-sn-glycero-3-phosphoethanolamine (N-acyl-PE). At this point, the N-acyl-PE molecule may function as a membrane-associated signaling or structural lipid. However, it can also be routed back into central metabolism. Glycerophosphoryl diester phosphodiesterase hydrolyzes the compound to yield 1-acyl-sn-glycerol 3-phosphate, ethanolamine, and a proton. The liberated ethanolamine is further catabolized by ethanolamine ammonia-lyase, which converts it into acetaldehyde and ammonia. Acetaldehyde is then oxidized by acetaldehyde dehydrogenase in the presence of NAD⁺ and Coenzyme A to form acetyl-CoA, a core metabolic intermediate that feeds directly into the TCA cycle or glycolysis via the acetyl-CoA.